Cardiolipin Biosynthesis CL(i-12:0/16:0/17:0/25:0) (SMP0235163)

Organism: Homo sapiens
Category: Metabolite Pathway / Metabolic

Summary
Cardiolipin (CL) is an important component of the inner mitochondrial membrane where it constitutes about 20% of the total lipid composition. It is essential for the optimal function of numerous enzymes that are involved in mitochondrial energy metabolism (Wikipedia). Cardiolipin biosynthesis occurs mainly in the mitochondria, but there also exists an alternative synthesis route for CDP-diacylglycerol that takes place in the endoplasmic reticulum. This second route may supplement this pathway. All membrane-localized enzymes are coloured dark green in the image. First, dihydroxyacetone phosphate (or glycerone phosphate) from glycolysis is used by the cytosolic enzyme glycerol-3-phosphate dehydrogenase [NAD(+)] to synthesize sn-glycerol 3-phosphate. Second, the mitochondrial outer membrane enzyme glycerol-3-phosphate acyltransferase esterifies an acyl-group to the sn-1 position of sn-glycerol 3-phosphate to form 1-acyl-sn-glycerol 3-phosphate (lysophosphatidic acid or LPA). Third, the enzyme 1-acyl-sn-glycerol-3-phosphate acyltransferase converts LPA into phosphatidic acid (PA or 1,2-diacyl-sn-glycerol 3-phosphate) by esterifying an acyl-group to the sn-2 position of the glycerol backbone. PA is then transferred to the inner mitochondrial membrane to continue cardiolipin synthesis. Fourth, magnesium-dependent phosphatidate cytidylyltransferase catalyzes the conversion of PA into CDP-diacylglycerol. Fifth, CDP-diacylglycerol--glycerol-3-phosphate 3-phosphatidyltransferase synthesizes phosphatidylglycerophosphate (PGP). Sixth, phosphatidylglycerophosphatase and protein-tyrosine phosphatase dephosphorylates PGP to form phosphatidylglycerol (PG). Last, cardiolipin synthase catalyzes the synthesis of cardiolipin by transferring a phosphatidyl group from a second CDP-diacylglycerol to PG. It requires a divalent metal cation cofactor.

Reactions among these elements
1. Dihydroxyacetone phosphate + NADH => Glycerol 3-phosphate + NAD; catalyst: Glycerol-3-phosphate dehydrogenase [NAD(+)], cytoplasmic (GPD1)
2. Isododecanoyl-CoA + Glycerol 3-phosphate => Coenzyme A + LysoPA(i-12:0/0:0); catalyst: Glycerol-3-phosphate acyltransferase (GPAM)

Proteins
Glycerol-3-phosphate dehydrogenase [NAD(+)], cytoplasmic (GPD1, P21695); 1-Acyl-sn-glycerol-3-phosphate acyltransferase epsilon (AGPAT5, Q9NUQ2); Phosphatidate cytidylyltransferase 2 (CDS2, O95674); CDP-diacylglycerol--glycerol-3-phosphate 3-phosphatidyltransferase, mitochondrial (PGS1, Q32NB8); Phosphatidylglycerophosphatase and protein-tyrosine phosphatase 1 (PTPMT1, Q8WUK0); Cardiolipin synthase (CRLS1, Q9UJA2); Glycerol-3-phosphate acyltransferase

Genes in the diagram
GPAM

Metabolites
Coenzyme A; Cytidine monophosphate; Cytidine triphosphate; Dihydroxyacetone phosphate; Glycerol 3-phosphate; Hydrogen Ion; Isododecanoyl-CoA; LysoPA(i-12:0/0:0); NAD; NADH; PG(16:0/16:0); Phosphate; Pyrophosphate; Water

References
PMID 16678169, PMID 21173190, PMID 22409430, PMID 16460752, PMID 24549054, PMID 7772607, PMID 14702039, PMID 17974005